AGORA 1.03 Brevundimonas bacteroides DSM 4726: Miscellaneous
Organism: Brevundimonas bacteroides DSM 4726
3 reactions and 2 genes.

- carbon dioxide + Water <-> proton + Bicarbonate in the cytosol. Carboxylic Acid Dissociation, encoded by g.240103.CDS.2487.
- Water + triphosphate(5-) -> proton + hydrogenphosphate + Diphosphate in the cytosol. Inorganic Triphosphatase (EC 3.6.1.25), no gene assigned.
- Hydrogen peroxide + methanol -> formaldehyde + 2 Water in the cytosol. Peroxidase (Multiple Substrates) (EC 1.11.1.21, 1.11.1.6, 1.11.1.7), encoded by g.240103.CDS.1171 or g.240103.CDS.1171.

Genes: g.240103.CDS.2487, g.240103.CDS.1171